Nucleotide interconversion in Escherichia coli 99 0672
Subsystem of AGORA2 Escherichia coli 99 0672, a genome-scale metabolic model of Escherichia coli 99 0672, version 2.01. It holds 86 reactions and 72 genes.

reaction | equation | compartment | EC | gene rule | PMID
2,3-Cyclic UMP 3-nucleotidohydrolase | 2,3-cyclic UMP(1-) + Water => 3-UMP(2-) + proton | cytosol | 3.1.4.16 | BD83_RS01240 | -
2,3-Cyclic CMP 3-nucleotidohydrolase | 2,3-Cyclic CMP + Water => 3-cmp + proton | cytosol | 3.1.4.16 | BD83_RS01240 | -
2,3-Cyclic AMP 3-nucleotidohydrolase | 2,3-Cyclic AMP + Water => 3-AMP(2-) + proton | cytosol | 3.1.4.16 | BD83_RS01240 | -
2,3-Cyclic GMP 3-nucleotidohydrolase | 2,3-Cyclic GMP + Water => 3-GMP + proton | cytosol | 3.1.4.16 | BD83_RS01240 | -
Adenylate Kinase | AMP + ATP <=> 2 ADP | cytosol | 2.7.4.3 | 1005421.3.554_17.peg | -
Adentylate Kinase (GTP) | AMP + GTP <=> ADP + GDP | cytosol | 2.7.4.10, 2.7.4.4 | 1005421.3.554_17.peg | -
Adenylate Cyclase | ATP => 3,5-cyclic AMP(1-) + Diphosphate | cytosol | 4.6.1.1 | (BD83_RS03565 or BD83_RS07425 or WP_000281680.1) or (BD83_RS03565 or BD83_RS07425 or WP_000281680.1) | -
3, 5-Cyclic-Nucleotide Phosphodiesterase | 3,5-cyclic AMP(1-) + Water => AMP + proton | cytosol | 3.1.4.17, 3.1.4.53 | BD83_RS07500 | -
ADPribose Diphosphatase | ADPribose + Water => AMP + 2 proton + alpha-D-Ribose 5-phosphate | cytosol | 3.6.1.13 | WP_000917117.1 or BD83_RS07490 | -
AMP nucleosidase | AMP + Water => Adenine + alpha-D-Ribose 5-phosphate | cytosol | 3.2.2.4 | WP_001060244.1 or BD83_RS13135 | -
adenine deaminase | Adenine + Water + proton => Hypoxanthine + Ammonium | cytosol | 3.5.4.2 | BD83_RS04205 or WP_001065705.1 | -
hypoxanthine dehydrogenase | Water + Hypoxanthine + Nicotinamide adenine dinucleotide => proton + Nicotinamide adenine dinucleotide - reduced + Xanthine | cytosol | 1.17.1.4 | BD83_RS23650 or BD83_RS08325 or BD83_RS08320 or BD83_RS08315 | -
Purine-Nucleoside Phosphorylase (Xanthosine) | hydrogenphosphate + xanthosine <=> alpha-D-Ribose 1-phosphate + Xanthine | cytosol | 2.4.2.-, 2.4.2.1 | BD83_RS00480 or WP_000224877.1 | -
Purine-Nucleoside Phosphorylase (Adenosine) | Adenosine + hydrogenphosphate <=> Adenine + alpha-D-Ribose 1-phosphate | cytosol | 2.4.2.1 | BD83_RS00480 or WP_000224877.1 | -
Ap4A hydrolase | P(1),P(4)-bis(5-adenosyl) tetraphosphate(4-) + Water => 2 ADP + 2 proton | cytosol | 3.6.1.41 | BD83_RS25035 | -
3, 5-Bisphosphate Nucleotidase | Water + adenosine 3,5-bismonophosphate(4-) => AMP + hydrogenphosphate | cytosol | 3.1.3.7, 3.1.3.97 | BD83_RS01235 | -
3,5-Cyclic-nucleotide 5-nucleotidohydrolase | 3,5-Cyclic nucleotide + Water <=> Nucleoside 5-phosphate | cytosol | - | BD83_RS07500 | -
ATPcytidine 5-Phosphotransferase | ATP + Cytidine => ADP + CMP + proton | cytosol | 2.7.1.213, 2.7.1.48 | BD83_RS12505 or WP_001295424.1 or (BD83_RS08675 or WP_000808390.1) | -
cytidine kinase (GTP) | Cytidine + GTP => CMP + GDP + proton | cytosol | 2.7.1.213, 2.7.1.48 | BD83_RS12505 or WP_001295424.1 or (BD83_RS08675 or WP_000808390.1) | -
Cytidylate Kinase (CMP) | ATP + CMP <=> ADP + CDP | cytosol | 2.7.4.14, 2.7.4.25 | WP_000125016.1 or BD83_RS20350 | -
adenylate kinase (CTP) | AMP + CTP <=> ADP + CDP | cytosol | - | 1005421.3.554_17.peg | -
Nucleoside-Diphosphate Kinase (ATP:CDP) | ATP + CDP <=> ADP + CTP | cytosol | 2.7.4.6 | BD83_RS09930 or WP_000963837.1 | -
dCTP deaminase | CTP + Water + proton => Ammonium + UTP | cytosol | 3.5.4.13 | BD83_RS12510 or WP_001234777.1 | -
CTP Synthase (NH3) | ATP + Ammonium + UTP => ADP + CTP + 2 proton + hydrogenphosphate | cytosol | 6.3.4.2 | BD83_RS08785 or (BD83_RS06840 or WP_000207678.1) | -
ribonucleoside-triphosphate reductase (CTP) | CTP + Reduced thioredoxin => dCTP + Water + Oxidized thioredoxin | cytosol | 1.17.4.2 | BD83_RS01125 | -
adenylate kinase (dCTP) | AMP + dCTP <=> ADP + dCDP | cytosol | - | 1005421.3.554_17.peg | -
Cytidylate Kinase (dCMP) | ATP + dCMP <=> ADP + dCDP | cytosol | 2.7.4.13, 2.7.4.14, 2.7.4.25 | BD83_RS20350 or WP_000125016.1 | -
Nucleoside-Diphosphate Kinase (ATP:dCDP) | ATP + dCDP <=> ADP + dCTP | cytosol | 2.7.4.6 | BD83_RS09930 or WP_000963837.1 | -
dCTP deaminase | dCTP + Water + proton => dUTP + Ammonium | cytosol | 3.5.4.13 | WP_001234777.1 or BD83_RS12510 | -
adenylate kinase (dUTP) | AMP + dUTP <=> ADP + dUDP | cytosol | - | 1005421.3.554_17.peg | -
Nucleoside-Diphosphate Kinase (ATP:dUDP) | ATP + dUDP <=> ADP + dUTP | cytosol | 2.7.4.6 | BD83_RS09930 or WP_000963837.1 | -
ATP:dUMP Phosphotransferase | ATP + dUMP <=> ADP + dUDP | cytosol | 3.2.1.18 | WP_001301691.1 or BD83_RS04505 or BD83_RS01835 | -
UTPcytidine 5-phosphotransferase | Cytidine + UTP => CMP + proton + UDP | cytosol | 2.7.1.48 | BD83_RS12505 or WP_001295424.1 or (BD83_RS08675 or WP_000808390.1) | -
Nucleoside-Diphosphate Kinase (ATP:UDP) | ATP + UDP <=> ADP + UTP | cytosol | 2.7.4.6 | 1005421.3.3251_16.peg | -
ribonucleoside-triphosphate reductase (UTP) | Reduced thioredoxin + UTP => dUTP + Water + Oxidized thioredoxin | cytosol | 1.17.4.2 | BD83_RS01125 | -
Uridine triphosphate:AMP phosphotransferase | AMP + UTP <=> ADP + UDP | cytosol | 2.7.4.10 | 1005421.3.554_17.peg | -
Ribonucleoside-Diphosphate Reductase (CDP) | CDP + Reduced thioredoxin => dCDP + Water + Oxidized thioredoxin | cytosol | 1.17.4.1 | BD83_RS11240 or (BD83_RS09300 and BD83_RS09290 and BD83_RS09295) or BD83_RS11245 | -
Deoxyguanylate Kinase (dGMP:ATP) | ATP + dGMP <=> ADP + dGDP | cytosol | 2.7.4.12, 2.7.4.13, 2.7.4.8 | (WP_001301691.1 or BD83_RS04505 or BD83_RS01835) or (WP_001301691.1 or BD83_RS04505 or BD83_RS01835) | -
adenylate kinase (dGTP) | AMP + dGTP <=> ADP + dGDP | cytosol | - | 1005421.3.554_17.peg | -
Nucleoside-Diphosphate Kinase (ATP:dGDP) | ATP + dGDP <=> ADP + dGTP | cytosol | 2.7.4.6 | BD83_RS09930 or WP_000963837.1 | -
Nucleoside triphosphate tripolyhydrolase | dGTP + Water => Deoxyguanosine + triphosphate(5-) | cytosol | 3.1.5.1 | WP_000057080.1 | -
adenylate kinase (Inorganic triphosphate) | AMP + triphosphate(5-) <=> ADP + Diphosphate | cytosol | 2.7.4.3 | WP_001220233.1 or BD83_RS22675 | -
Deoxyuridine Kinase (ATP:Deoxyuridine) | ATP + Deoxyuridine => ADP + dUMP + proton | cytosol | 2.7.1.145, 2.7.1.21 | (WP_000068079.1 or BD83_RS17315) or WP_001173673.1 | -
Thymidylate Synthase | dUMP + 5,10-Methylenetetrahydrofolate => 7,8-Dihydrofolate + dTMP | cytosol | 2.1.1.45 | 1005421.3.3564_20.peg | -
DTMP Kinase | ATP + dTMP => ADP + dTDP | cytosol | 2.7.4.12, 2.7.4.13, 2.7.4.9 | BD83_RS18520 or WP_001256997.1 | -
adenylate kinase (dTTP) | AMP + dTTP <=> ADP + dTDP | cytosol | - | 1005421.3.554_17.peg | -
Nucleoside-Diphosphate Kinase (ATP:dTDP) | ATP + dTDP <=> ADP + dTTP | cytosol | 2.7.4.6 | BD83_RS09930 or WP_000963837.1 | -
Deoxyuridine Phosphorylase | Deoxyuridine + hydrogenphosphate <=> 2-Deoxy-D-ribose 1-phosphate + uracil | cytosol | 2.4.2.1, 2.4.2.2, 2.4.2.3, 2.4.2.4 | BD83_RS00480 or WP_000224877.1 | -
guanosine-5-triphosphate,3-diphosphate diphosphatase | Guanosine 3-diphosphate 5-triphosphate + Water => proton + hydrogenphosphate + Guanosine 3,5-bis(diphosphate) | cytosol | 3.6.1.40 | BD83_RS03705 or WP_001295254.1 | -
guanosine-3,5-bis(diphosphate) 3-diphosphatase | Water + Guanosine 3,5-bis(diphosphate) => GDP + Diphosphate | cytosol | 3.1.7.2 | BD83_RS08770 or BD83_RS04495 | -
Inosine hydrolase | Water + Inosine => Hypoxanthine + D-ribose | cytosol | 3.2.2.8 | BD83_RS25140 or BD83_RS11555 | -
Nucleoside-Diphosphate Kinase (ATP:GDP) | ATP + GDP <=> ADP + GTP | cytosol | 2.7.4.6 | BD83_RS09930 or WP_000963837.1 | -
Nucleoside-Diphosphate Kinase (ATP:DIDP) | ATP + dIDP <=> ADP + dITP(4-) | cytosol | 2.7.4.6 | WP_000963837.1 | -
ATP:nucleoside-phosphate phosphotransferase | ATP + Nucleoside phosphate <=> ADP + Nucleoside diphosphate | cytosol | - | BD83_RS01835 or BD83_RS04505 or WP_001301691.1 | -
5-Nucleotidase (dAMP) | dAMP(2-) + Water => 2-deoxyadenosine + hydrogenphosphate | cytosol | 3.1.3.5, 3.1.3.89 | BD83_RS22645 | -
Deoxyadenosine Deaminase | 2-deoxyadenosine + Water + proton => Deoxyinosine + Ammonium | cytosol | 3.5.4.4 | BD83_RS15085 or WP_000567512.1 | -
5-Nucleotidase (AMP) | AMP + Water => Adenosine + hydrogenphosphate | cytosol | 3.1.3.5 | BD83_RS22645 | -
Adenosine Kinase | Adenosine + ATP => ADP + AMP + proton | cytosol | 2.7.1.20, 2.7.1.74 | BD83_RS24785 or WP_001269520.1 | -
5-Nucleotidase (dGMP) | dGMP + Water => Deoxyguanosine + hydrogenphosphate | cytosol | 3.1.3.5, 3.1.3.89 | BD83_RS22645 | -
3, 5-Cyclic-Nucleotide Phosphodiesterase | 3,5-cyclic GMP(1-) + Water => GMP + proton | cytosol | 3.1.4.17, 3.1.4.35 | BD83_RS07500 | -
Guanylate Kinase (GMP:ATP) | ATP + GMP <=> ADP + GDP | cytosol | 2.7.4.8 | (WP_001301691.1 or BD83_RS01835 or BD83_RS04505) or (BD83_RS01835 or BD83_RS04505 or WP_001301691.1) | -
guanylate kinase (GMPdATP) | dATP + GMP <=> dADP + GDP | cytosol | 2.7.4.8 | BD83_RS04505 or BD83_RS01835 or WP_001301691.1 | -
adenylate kinase (dATP) | AMP + dATP <=> ADP + dADP | cytosol | - | 1005421.3.554_17.peg | -
Nucleoside-Diphosphate Kinase (ATP:dADP) | ATP + dADP <=> ADP + dATP | cytosol | 2.7.4.6 | BD83_RS09930 or WP_000963837.1 | -
ATP:AMP Phosphotransferase Ec:2.7.4.11 | ATP + dAMP(2-) <=> ADP + dADP | cytosol | 2.7.4.11 | BD83_RS22675 or WP_001220233.1 | -
GMP Reductase | GMP + 2 proton + Nicotinamide adenine dinucleotide phosphate - reduced => IMP + Nicotinamide adenine dinucleotide phosphate + Ammonium | cytosol | 1.7.1.7 | 1005421.3.92.peg | -
Adenylosuccinate Synthase | L-aspartate + GTP + IMP => N6-(1,2-Dicarboxyethyl)-AMP + GDP + 2 proton + hydrogenphosphate | cytosol | 6.3.4.4 | 1005421.3.5117.peg | -
IMP Dehydrogenase | Water + IMP + Nicotinamide adenine dinucleotide => proton + Nicotinamide adenine dinucleotide - reduced + Xanthosine 5-phosphate | cytosol | 1.1.1.205 | 1005421.3.3240_19.peg | -
GMP Synthase | ATP + L-glutamine + Water + Xanthosine 5-phosphate => AMP + L-glutamate + GMP + 2 proton + Diphosphate | cytosol | 6.3.5.2 | 1005421.3.3241_17.peg | -
5-Nucleotidase (GMP) | GMP + Water => Guanosine + hydrogenphosphate | cytosol | 3.1.3.5 | BD83_RS22645 | -
Guanosine ribohydrolase | Guanosine + Water => Guanine + D-ribose | cytosol | 3.2.2.1 | BD83_RS11555 or BD83_RS25140 | -
guanosine kinase | ATP + Guanosine => ADP + GMP + proton | cytosol | 2.7.1.73 | BD83_RS22660 | -
Guanosine Aminohydrolase | Guanosine + Water + proton <=> Ammonium + xanthosine | cytosol | 3.5.4.15 | BD83_RS12710 | -
Xanthosine hydrolase | Water + xanthosine => D-ribose + Xanthine | cytosol | 3.2.2.8 | BD83_RS25140 or BD83_RS11555 | -
5-Nucleotidase (XMP) | Water + Xanthosine 5-phosphate => hydrogenphosphate + xanthosine | cytosol | 3.1.3.5 | BD83_RS22645 | -
Ribonucleoside-Diphosphate Reductase (ADP) | ADP + Reduced thioredoxin => dADP + Water + Oxidized thioredoxin | cytosol | 1.17.4.1 | BD83_RS11240 or (BD83_RS09295 and BD83_RS09300 and BD83_RS09290) or BD83_RS11245 | -
Ribonucleoside-Diphosphate Reductase (GDP) | GDP + Reduced thioredoxin => dGDP + Water + Oxidized thioredoxin | cytosol | 1.17.4.1 | BD83_RS11240 or (BD83_RS09295 and BD83_RS09290 and BD83_RS09300) or BD83_RS11245 | -
Ribonucleoside-Diphosphate Reductase (UDP) | Reduced thioredoxin + UDP => dUDP + Water + Oxidized thioredoxin | cytosol | 1.17.4.1 | BD83_RS11240 or (BD83_RS09300 and BD83_RS09290 and BD83_RS09295) or BD83_RS11245 | -
ribonucleoside-triphosphate reductase (ATP) | ATP + Reduced thioredoxin => dATP + Water + Oxidized thioredoxin | cytosol | 1.17.4.2 | BD83_RS01125 | -
ribonucleoside-triphosphate reductase (GTP) | GTP + Reduced thioredoxin => dGTP + Water + Oxidized thioredoxin | cytosol | 1.17.4.2 | BD83_RS01125 | -
Sulfate Adenylyltransferase | ATP + proton + sulfate => 5-adenylyl sulfate(2-) + Diphosphate | cytosol | 2.7.7.4 | 1005421.3.3479_9.peg or 1005421.3.3480_10.peg | -
Adenylyl-Sulfate Kinase | 5-adenylyl sulfate(2-) + ATP => ADP + proton + Phosphoadenosine phosphosulfate | cytosol | 2.7.1.25 | 1005421.3.3478.peg | -
Thymidine Kinase (ATP:Thymidine) | ATP + Thymidine => ADP + dTMP + proton | cytosol | 2.7.1.145, 2.7.1.21 | (WP_000068079.1 or BD83_RS17315) or WP_001173673.1 | -
UMP Kinase | ATP + UMP <=> ADP + UDP | cytosol | 2.7.4.14, 2.7.4.22, 2.7.4.4 | (BD83_RS22675 or WP_001220233.1) or (BD83_RS04505 or BD83_RS01835 or WP_001301691.1) | -
ITPcytidine 5-phosphotransferase | Cytidine + ITP(3-) => CMP + proton + IDP(3-) | cytosol | 2.7.4.14 | (WP_000125016.1 or BD83_RS20350) or (BD83_RS08675 or WP_000808390.1) | -
Nucleoside-Diphosphate Kinase (ATP:IDP) | ATP + IDP(3-) <=> ADP + ITP(3-) | cytosol | 2.7.4.6 | BD83_RS09930 or WP_000963837.1 | -